One subsystem of Gut microbiome atlas model msp_0905c, a genome-scale metabolic model of Treponema succinifaciens (metagenomic species pangenome msp_0905c): 14 reactions.
The model file names no subsystems; reactions are grouped by the subsystem or pathway that their identifiers have in BiGG, VMH, KEGG or MetaCyc, so a group may be only a fragment of its pathway.

reaction | equation | compartment | EC | gene rule | PMID
5,6,7,8-Tetrahydrofolate:NAD+ oxidoreductase | NADH + H+ + Dihydrofolate => NAD + Tetrahydrofolate | cytosol | 1.5.1.3 | - | -
Formate:tetrahydrofolate ligase (ADP-forming) | ATP + Formate + Tetrahydrofolate => ADP + Phosphate + 10-Formyltetrahydrofolate | cytosol | 3.5.4.9, 6.3.4.3 | - | -
5,10-Methenyltetrahydrofolate 5-hydrolase(decyclizing) | H2O + 5-10-Methenyltetrahydrofolate <=> H+ + 10-Formyltetrahydrofolate | cytosol | 3.5.4.9, 6.3.4.3 | - | -
10-Formyltetrahydrofolate:L-methionyl-tRNA N-formyltransferase | 10-Formyltetrahydrofolate + L-Methionyl-tRNA => H+ + Tetrahydrofolate + N-Formylmethionyl-tRNA | cytosol | 2.1.2.9 | - | -
dihydrofolate reductase | 2 NADP + Tetrahydrofolate => 2 NADPH + 2 H+ + Folate | cytosol | 1.5.1.3 | - | -
5,6,7,8-Tetrahydrofolate:NAD+ oxidoreductase | 2 NAD + Tetrahydrofolate <=> 2 NADH + 2 H+ + Folate | cytosol | 1.5.1.3 | - | -
5,6,7,8-Tetrahydrofolate:NADP+ oxidoreductase | NADPH + H+ + Dihydrofolate => NADP + Tetrahydrofolate | cytosol | 1.5.1.3 | - | -
5,10-methylenetetrahydrofolate:NADP+ oxidoreductase | NADP + 5-10-Methylenetetrahydrofolate <=> NADPH + 5-10-Methenyltetrahydrofolate | cytosol | 1.5.1.5 | - | -
rxn03005 | H2O + 5-10-Methenyltetrahydrofolate + GAR => 2 H+ + Tetrahydrofolate + N-Formyl-GAR | cytosol | 2.1.2.2 | - | -
5-methyltetrahydrofolate:NADP+ oxidoreductase | NADPH + H+ + 5-10-Methylenetetrahydrofolate => NADP + 5-Methyltetrahydrofolate | cytosol | 1.5.1.20, 1.7.99.5 | - | -
Dihydrofolate:NAD+ oxidoreductase | NAD + Dihydrofolate => NADH + H+ + Folate | cytosol | 1.5.1.3 | - | -
Dihydrofolate:NADP+ oxidoreductase | NADP + Dihydrofolate => NADPH + H+ + Folate | cytosol | 1.5.1.3 | - | -
5-Formyltetrahydrofolate cyclo-ligase (ADP-forming) | ATP + 5-Formyltetrahydrofolate => ADP + Phosphate + 5-10-Methenyltetrahydrofolate | cytosol | 6.3.3.2 | - | -
5-methyltetrahydrofolate:NAD+ oxidoreductase | NADH + H+ + 5-10-Methylenetetrahydrofolate => NAD + 5-Methyltetrahydrofolate | cytosol | 1.5.1.20 | - | -

Subsystem: One carbon pool by folate